One subsystem of Gut microbiome atlas model msp_0409, a genome-scale metabolic model of Pyramidobacter piscolens (metagenomic species pangenome msp_0409): 6 reactions.
The model file names no subsystems; reactions are grouped by the subsystem or pathway that their identifiers have in BiGG, VMH, KEGG or MetaCyc, so a group may be only a fragment of its pathway.

- H2O + Benzoyl phosphate -> Phosphate + 2 H+ + Benzoate in the cytosol. Benzoyl phosphate phosphohydrolase (EC 3.6.1.7), no gene assigned.
- 2 H2O + Cyanobenzene <-> NH3 + Benzoate in the cytosol. Nitrile aminohydrolase (EC 3.5.5.1), no gene assigned.
- 2 NADH + O2 + 2 H+ + Anthranilyl-CoA -> H2O + 2 NAD + 2-Amino-5-oxo-cyclohex-1-enecarboxy-CoA in the cytosol. anthranilyl-CoA,NADH:oxygen oxidoreductase (de-aromatizing) (EC 1.14.13.40), no gene assigned.
- 2 NADPH + O2 + 2 H+ + Anthranilyl-CoA -> H2O + 2 NADP + 2-Amino-5-oxo-cyclohex-1-enecarboxy-CoA in the cytosol. anthranilyl-CoA,NADH:oxygen oxidoreductase (de-aromatizing) (EC 1.14.13.40), no gene assigned.
- H2O + Benzamide -> NH3 + Benzoate in the cytosol. Acylamide aminohydrolase (EC 3.5.1.4), no gene assigned.
- Acetyl-CoA + 3-Hydroxy-5-oxohexanoate <-> Acetate + 3-Hydroxy-5-oxohexanoyl-CoA in the cytosol. 3-hydroxy-5-oxohexanoyl-CoA:acetate CoA-transferase (EC 2.8.3.8), no gene assigned.

Subsystem: Aminobenzoate degradation